Glycine, serine and threonine metabolism in an organism or community that the file does not name
Subsystem of P3_C9 (Mvgnu/glyclact), a genome-scale metabolic model of an organism or community that the file does not name. It holds 4 reactions and 2 genes.
The model file names no subsystems; reactions are grouped by the subsystem or pathway that their identifiers have in BiGG, VMH, KEGG or MetaCyc, so a group may be only a fragment of its pathway.

1. ALAS
   Glycine + H+ + Succinyl-CoA ⇌ 5-Amino-4-oxopentanoate + CO2 + CoA  (cytosol)

2. CHOLD3
   Choline + NADP+ → Betaine aldehyde + H+ + NADPH  (cytosol)

3. Betaine-aldehyde dehydrogenase (BETALDHx), EC 1.2.1.8
   Betaine aldehyde + H2O + NAD+ → Glycine betaine + 2 H+ + NADH  (cytosol)
   Genes: ANFKBPLA_02929

4. Glycine-cleavage complex (GCCa), EC 1.4.4.2
   Glycine + H+ + Lipoylprotein S2X → S Aminomethyldihydrolipoylprotein CH6NS2X + CO2  (cytosol)
   Genes: ANFKBPLA_02531